One subsystem of blankName (saracardoso/Metabolic_Models), a genome-scale metabolic model of Homo sapiens: 67 reactions and 17 genes.

reaction | equation | compartment | EC | gene rule | PMID
MAR00156 | AMP + butyryl-CoA + PPi ⇌ ATP + butyrate + CoA | cytosol | 6.2.1.2 | ACSM3 or ACSM2B or ACSM1 or ACSM5 or ACSM2A or ACSM4 | -
MAR00165 | AMP + pentanoyl-CoA + PPi ⇌ ATP + CoA + valeric acid | cytosol | 6.2.1.2 | ACSM3 or ACSM2B or ACSM1 or ACSM5 or ACSM2A or ACSM4 | -
MAR00168 | AMP + hexanoyl-CoA + PPi → ATP + CoA + hexanoic acid | cytosol | 6.2.1.2 | ACSM3 or ACSM2B or ACSM1 or ACSM5 or ACSM2A or ACSM4 | - Closed in the default model.
MAR00171 | AMP + heptanoyl-CoA + PPi → ATP + CoA + heptylic acid | cytosol | 6.2.1.2 | ACSM3 or ACSM2B or ACSM1 or ACSM5 or ACSM2A or ACSM4 | - Closed in the default model.
MAR00174 | AMP + octanoyl-CoA + PPi ⇌ ATP + CoA + octanoic acid | cytosol | 6.2.1.2 | ACSM3 or ACSM2B or ACSM1 or ACSM5 or ACSM2A or ACSM4 | -
MAR00177 | AMP + nonanoyl-CoA + PPi → ATP + CoA + nonanoic acid | cytosol | 6.2.1.2 | ACSM3 or ACSM2B or ACSM1 or ACSM5 or ACSM2A or ACSM4 | - Closed in the default model.
MAR00180 | AMP + decanoyl-CoA + PPi ⇌ ATP + CoA + decanoic acid | cytosol | 6.2.1.2 | ACSM3 or ACSM2B or ACSM1 or ACSM5 or ACSM2A or ACSM4 | -
MAR00184 | AMP + PPi + undecanoyl-CoA → ATP + CoA + undecylic acid | cytosol | 6.2.1.2 | ACSM3 or ACSM2B or ACSM1 or ACSM5 or ACSM2A or ACSM4 | - Closed in the default model.
MAR00188 | AMP + lauroyl-CoA + PPi → ATP + CoA + lauric acid | cytosol | 6.2.1.3 | ACSL4 or ACSBG1 or ACSL3 or ACSBG2 or SLC27A2 or ACSL1 or ACSL6 or ACSL5 or MEIKIN | - Closed in the default model.
MAR00192 | AMP + PPi + tridecanoyl-CoA ⇌ ATP + CoA + tridecylic acid | cytosol | 6.2.1.3 | ACSL4 or ACSBG1 or ACSL3 or ACSBG2 or SLC27A2 or ACSL1 or ACSL6 or ACSL5 or MEIKIN | -
MAR00196 | AMP + myristoyl-CoA + PPi → ATP + CoA + myristic acid | cytosol | 6.2.1.3 | ACSL4 or ACSBG1 or ACSL3 or ACSBG2 or SLC27A2 or ACSL1 or ACSL6 or ACSL5 or MEIKIN | - Closed in the default model.
MAR00200 | (9E)-tetradecenoic acid + ATP + CoA → (9E)-tetradecenoyl-CoA + AMP + PPi | cytosol | 6.2.1.3 | ACSL4 or ACSBG1 or ACSL3 or ACSBG2 or SLC27A2 or ACSL1 or ACSL6 or ACSL5 or MEIKIN | - Closed in the default model.
MAR00204 | (7Z)-tetradecenoic acid + ATP + CoA → (7Z)-tetradecenoyl-CoA + AMP + PPi | cytosol | 6.2.1.3 | ACSL4 or ACSBG1 or ACSL3 or ACSBG2 or SLC27A2 or ACSL1 or ACSL6 or ACSL5 or MEIKIN | - Closed in the default model.
MAR00209 | 5-tetradecenoyl-CoA + AMP + PPi ⇌ ATP + CoA + physeteric acid | cytosol | 6.2.1.3 | ACSL4 or ACSBG1 or ACSL3 or ACSBG2 or SLC27A2 or ACSL1 or ACSL6 or ACSL5 or MEIKIN | -
MAR00213 | AMP + pentadecanoyl-CoA + PPi ⇌ ATP + CoA + pentadecylic acid | cytosol | 6.2.1.3 | ACSL4 or ACSBG1 or ACSL3 or ACSBG2 or SLC27A2 or ACSL1 or ACSL6 or ACSL5 or MEIKIN | -
MAR00217 | AMP + palmitoyl-CoA + PPi ⇌ ATP + CoA + palmitate | cytosol | 6.2.1.3 | ACSL4 or ACSBG1 or ACSL3 or ACSBG2 or SLC27A2 or ACSL1 or ACSL6 or ACSL5 or MEIKIN | 8584017, 10548543, 17379924, 17681178, 10548543
MAR00226 | AMP + palmitoleoyl-CoA + PPi ⇌ ATP + CoA + palmitolate | cytosol | 6.2.1.3 | ACSL4 or ACSBG1 or ACSL3 or ACSBG2 or SLC27A2 or ACSL1 or ACSL6 or ACSL5 or MEIKIN | 8584017, 9784915, 10479480
MAR00233 | 7-hexadecenoyl-CoA + AMP + PPi → 7-palmitoleic acid + ATP + CoA | cytosol | 6.2.1.3 | ACSL4 or ACSBG1 or ACSL3 or ACSBG2 or SLC27A2 or ACSL1 or ACSL6 or ACSL5 or MEIKIN | - Closed in the default model.
MAR00237 | AMP + heptadecanoyl-CoA + PPi ⇌ ATP + CoA + margaric acid | cytosol | 6.2.1.3 | ACSL4 or ACSBG1 or ACSL3 or ACSBG2 or SLC27A2 or ACSL1 or ACSL6 or ACSL5 or MEIKIN | -
MAR00241 | (10Z)-heptadecenoic acid + ATP + CoA ⇌ (10Z)-heptadecenoyl-CoA + AMP + PPi | cytosol | 6.2.1.3 | ACSL4 or ACSBG1 or ACSL3 or ACSBG2 or SLC27A2 or ACSL1 or ACSL6 or ACSL5 or MEIKIN | -
MAR00245 | 9-heptadecenoyl-CoA + AMP + PPi → 9-heptadecylenic acid + ATP + CoA | cytosol | 6.2.1.3 | ACSL4 or ACSBG1 or ACSL3 or ACSBG2 or SLC27A2 or ACSL1 or ACSL6 or ACSL5 or MEIKIN | - Closed in the default model.
MAR00249 | AMP + PPi + stearoyl-CoA ⇌ ATP + CoA + stearate | cytosol | 6.2.1.3 | ACSL4 or ACSBG1 or ACOT2 or ACSL3 or ACSBG2 or SLC27A2 or ACSL1 or ACSL6 or ACOT4 or ACSL5 or MEIKIN | 8584017
MAR00255 | (13Z)-octadecenoic acid + ATP + CoA → (13Z)-octadecenoyl-CoA + AMP + PPi | cytosol | 6.2.1.3 | ACSL4 or ACSBG1 or ACSL3 or ACSBG2 or SLC27A2 or ACSL1 or ACSL6 or ACSL5 or MEIKIN | - Closed in the default model.
MAR00271 | (13Z)-octadecenoyl-CoA + AMP + PPi → (7Z)-octadecenoic acid + ATP + CoA | cytosol | 6.2.1.3 | ACSL4 or ACSBG1 or ACSL3 or ACSBG2 or SLC27A2 or ACSL1 or ACSL6 or ACSL5 or MEIKIN | - Closed in the default model.
MAR00259 | AMP + cis-vaccenoyl-CoA + PPi ⇌ ATP + cis-vaccenic acid + CoA | cytosol | 6.2.1.3 | ACSL4 or ACSBG1 or ACSL3 or ACSBG2 or SLC27A2 or ACSL1 or ACSL6 or ACSL5 or MEIKIN | -
MAR00263 | ATP + CoA + oleate → AMP + oleoyl-CoA + PPi | cytosol | 6.2.1.3 | ACSL4 or ACSBG1 or ACSL3 or ACSBG2 or SLC27A2 or ACSL1 or ACSL6 or ACSL5 or MEIKIN | 8584017 Closed in the default model.
MAR00267 | (9E)-octadecenoyl-CoA + AMP + PPi → ATP + CoA + elaidate | cytosol | 6.2.1.3 | ACSL4 or ACSBG1 or ACSL3 or ACSBG2 or SLC27A2 or ACSL1 or ACSL6 or ACSL5 or MEIKIN | - Closed in the default model.
MAR00275 | (6Z,9Z)-octadecadienoic acid + ATP + CoA → (6Z,9Z)-octadecadienoyl-CoA + AMP + PPi | cytosol | 6.2.1.3 | ACSL4 or ACSBG1 or ACSL3 or ACSBG2 or SLC27A2 or ACSL1 or ACSL6 or ACSL5 or MEIKIN | - Closed in the default model.
MAR00279 | AMP + nonadecanoyl-CoA + PPi → ATP + CoA + nonadecylic acid | cytosol | 6.2.1.3 | ACSL4 or ACSBG1 or ACSL3 or ACSBG2 or SLC27A2 or ACSL1 or ACSL6 or ACSL5 or MEIKIN | - Closed in the default model.
MAR00283 | AMP + eicosanoyl-CoA + PPi → ATP + CoA + eicosanoate | cytosol | 6.2.1.3 | ACSL4 or ACSBG1 or ACSL3 or ACSBG2 or SLC27A2 or ACSL1 or ACSL6 or ACSL5 or MEIKIN | - Closed in the default model.
MAR00289 | (13Z)-eicosenoic acid + ATP + CoA ⇌ (13Z)-eicosenoyl-CoA + AMP + PPi | cytosol | 6.2.1.3 | ACSL4 or ACSBG1 or ACSL3 or ACSBG2 or SLC27A2 or ACSL1 or ACSL6 or ACSL5 or MEIKIN | -
MAR00293 | (11Z)-eicosenoyl-CoA + AMP + PPi → ATP + cis-gondoic acid + CoA | cytosol | 6.2.1.3 | ACSL4 or ACSBG1 or ACSL3 or ACSBG2 or SLC27A2 or ACSL1 or ACSL6 or ACSL5 or MEIKIN | - Closed in the default model.
MAR00297 | 9-eicosenoic acid + ATP + CoA ⇌ 9-eicosenoyl-CoA + AMP + PPi | cytosol | 6.2.1.3 | ACSL4 or ACSBG1 or ACSL3 or ACSBG2 or SLC27A2 or ACSL1 or ACSL6 or ACSL5 or MEIKIN | -
MAR00301 | (8Z,11Z)-eicosadienoyl-CoA + AMP + PPi → 8,11-eicosadienoic acid + ATP + CoA | cytosol | 6.2.1.3 | ACSL4 or ACSBG1 or ACSL3 or ACSBG2 or SLC27A2 or ACSL1 or ACSL6 or ACSL5 or MEIKIN | - Closed in the default model.
MAR00305 | (5Z,8Z,11Z)-eicosatrienoyl-CoA + AMP + PPi ⇌ ATP + CoA + mead acid | cytosol | 6.2.1.3 | ACSL4 or ACSBG1 or ACSL3 or ACSBG2 or SLC27A2 or ACSL1 or ACSL6 or ACSL5 or MEIKIN | -
MAR00309 | AMP + heneicosanoyl-CoA + PPi ⇌ ATP + CoA + henicosanoic acid | cytosol | 6.2.1.3 | ACSL4 or ACSBG1 or ACSL3 or ACSBG2 or SLC27A2 or ACSL1 or ACSL6 or ACSL5 or MEIKIN | -
MAR00313 | AMP + docosanoyl-CoA + PPi ⇌ ATP + behenic acid + CoA | cytosol | 6.2.1.3 | ACSL4 or ACSBG1 or ACSL3 or ACSBG2 or SLC27A2 or ACSL1 or ACSL6 or ACSL5 or MEIKIN | -
MAR00319 | (13Z)-docosenoyl-CoA + AMP + PPi ⇌ ATP + cis-erucic acid + CoA | cytosol | 6.2.1.3 | ACSL4 or ACSBG1 or ACSL3 or ACSBG2 or SLC27A2 or ACSL1 or ACSL6 or ACSL5 or MEIKIN | -
MAR00323 | (11Z)-docosenoyl-CoA + AMP + PPi → ATP + cis-cetoleic acid + CoA | cytosol | 6.2.1.3 | ACSL4 or ACSBG1 or ACSL3 or ACSBG2 or SLC27A2 or ACSL1 or ACSL6 or ACSL5 or MEIKIN | - Closed in the default model.
MAR00327 | AMP + PPi + tricosanoyl-CoA ⇌ ATP + CoA + tricosanoic acid | cytosol | 6.2.1.3 | ACSL4 or ACSBG1 or ACSL3 or ACSBG2 or SLC27A2 or ACSL1 or ACSL6 or ACSL5 or MEIKIN | -
MAR00331 | AMP + PPi + tetracosanoyl-CoA → ATP + CoA + lignocerate | cytosol | 6.2.1.3 | ACSL4 or ACSBG1 or ACSL3 or ACSBG2 or SLC27A2 or ACSL1 or ACSL6 or ACSL5 or MEIKIN | - Closed in the default model.
MAR00337 | (15Z)-tetracosenoyl-CoA + AMP + PPi ⇌ ATP + CoA + nervonic acid | cytosol | 6.2.1.3 | ACSL4 or ACSBG1 or ACSL3 or ACSBG2 or SLC27A2 or ACSL1 or ACSL6 or ACSL5 or MEIKIN | -
MAR00341 | AMP + hexacosanoyl-CoA + PPi ⇌ ATP + cerotic acid + CoA | cytosol | 6.2.1.3 | ACSL4 or ACSBG1 or ACSL3 or ACSBG2 or SLC27A2 or ACSL1 or ACSL6 or ACSL5 or MEIKIN | -
MAR00345 | AMP + hexacosenoyl-CoA + PPi ⇌ ATP + CoA + ximenic acid | cytosol | 6.2.1.3 | ACSL4 or ACSBG1 or ACSL3 or ACSBG2 or SLC27A2 or ACSL1 or ACSL6 or ACSL5 or MEIKIN | -
MAR00349 | AMP + linolenoyl-CoA + PPi ⇌ ATP + CoA + linolenate | cytosol | 6.2.1.3 | ACSL4 or ACSBG1 or ACSL3 or ACSBG2 or SLC27A2 or ACSL1 or ACSL6 or ACSL5 or MEIKIN | -
MAR00353 | (6Z,9Z,12Z,15Z)-octadecatetraenoyl-CoA + AMP + PPi ⇌ ATP + CoA + stearidonic acid | cytosol | 6.2.1.3 | ACSL4 or ACSBG1 or ACSL3 or ACSBG2 or SLC27A2 or ACSL1 or ACSL6 or ACSL5 or MEIKIN | -
MAR00357 | (8Z,11Z,14Z,17Z)-eicosatetraenoyl-CoA + AMP + PPi ⇌ ATP + CoA + omega-3-arachidonic acid | cytosol | 6.2.1.3 | ACSL4 or ACSBG1 or ACSL3 or ACSBG2 or SLC27A2 or ACSL1 or ACSL6 or ACSL5 or MEIKIN | -
MAR00361 | (5Z,8Z,11Z,14Z,17Z)-eicosapentaenoyl-CoA + AMP + PPi → ATP + CoA + EPA | cytosol | 6.2.1.3 | ACSL4 or ACSBG1 or ACSL3 or ACSBG2 or SLC27A2 or ACSL1 or ACSL6 or ACSL5 or MEIKIN | 10479480, 9784915, 10479480, 9784915 Closed in the default model.
MAR00365 | (7Z,10Z,13Z,16Z,19Z)-docosapentaenoyl-CoA + AMP + PPi ⇌ ATP + CoA + DPA | cytosol | 6.2.1.3 | ACSL4 or ACSBG1 or ACSL3 or ACSBG2 or SLC27A2 or ACSL1 or ACSL6 or ACSL5 or MEIKIN | -
MAR00369 | (9Z,12Z,15Z,18Z,21Z)-TPA + ATP + CoA → (9Z,12Z,15Z,18Z,21Z)-tetracosapentaenoyl-CoA + AMP + PPi | cytosol | 6.2.1.3 | ACSL4 or ACSBG1 or ACSL3 or ACSBG2 or SLC27A2 or ACSL1 or ACSL6 or ACSL5 or MEIKIN | - Closed in the default model.
MAR00373 | (6Z,9Z,12Z,15Z,18Z,21Z)-THA + ATP + CoA ⇌ (6Z,9Z,12Z,15Z,18Z,21Z)-tetracosahexaenoyl-CoA + AMP + PPi | cytosol | 6.2.1.3 | ACSL4 or ACSBG1 or ACSL3 or ACSBG2 or SLC27A2 or ACSL1 or ACSL6 or ACSL5 or MEIKIN | 9784915, 9784915
MAR00377 | (4Z,7Z,10Z,13Z,16Z,19Z)-docosahexaenoyl-CoA + AMP + PPi → ATP + CoA + DHA | cytosol | 6.2.1.3 | ACSL4 or ACSBG1 or ACSL3 or ACSBG2 or SLC27A2 or ACSL1 or ACSL6 or ACSL5 or MEIKIN | - Closed in the default model.
MAR00381 | (11Z,14Z,17Z)-eicosatrienoic acid + ATP + CoA ⇌ (11Z,14Z,17Z)-eicosatrienoyl-CoA + AMP + PPi | cytosol | 6.2.1.3 | ACSL4 or ACSBG1 or ACSL3 or ACSBG2 or SLC27A2 or ACSL1 or ACSL6 or ACSL5 or MEIKIN | -
MAR00385 | 13,16,19-docosatrienoic acid + ATP + CoA → 13,16,19-docosatrienoyl-CoA + AMP + PPi | cytosol | 6.2.1.3 | ACSL4 or ACSBG1 or ACSL3 or ACSBG2 or SLC27A2 or ACSL1 or ACSL6 or ACSL5 or MEIKIN | - Closed in the default model.
MAR00389 | 10,13,16,19-docosatetraenoic acid + ATP + CoA → 10,13,16,19-docosatetraenoyl-CoA + AMP + PPi | cytosol | 6.2.1.3 | ACSL4 or ACSBG1 or ACSL3 or ACSBG2 or SLC27A2 or ACSL1 or ACSL6 or ACSL5 or MEIKIN | - Closed in the default model.
MAR00393 | 12,15,18,21-tetracosatetraenoic acid + ATP + CoA ⇌ 12,15,18,21-tetracosatetraenoyl-CoA + AMP + PPi | cytosol | 6.2.1.3 | ACSL4 or ACSBG1 or ACSL3 or ACSBG2 or SLC27A2 or ACSL1 or ACSL6 or ACSL5 or MEIKIN | -
MAR00397 | AMP + linoleoyl-CoA + PPi → ATP + CoA + linoleate | cytosol | 6.2.1.3 | ACSL4 or ACSBG1 or ACSL3 or ACSBG2 or SLC27A2 or ACSL1 or ACSL6 or ACSL5 or MEIKIN | 8584017 Closed in the default model.
MAR00401 | AMP + gamma-linolenoyl-CoA + PPi ⇌ ATP + CoA + gamma-linolenate | cytosol | 6.2.1.3 | ACSL4 or ACSBG1 or ACSL3 or ACSBG2 or SLC27A2 or ACSL1 or ACSL6 or ACSL5 or MEIKIN | 8584017
MAR00405 | AMP + dihomo-gamma-linolenoyl-CoA + PPi ⇌ ATP + CoA + dihomo-gamma-linolenate | cytosol | 6.2.1.3 | ACSL4 or ACSBG1 or ACSL3 or ACSBG2 or SLC27A2 or ACSL1 or ACSL6 or ACSL5 or MEIKIN | -
MAR00409 | AMP + arachidonyl-CoA + PPi → arachidonate + ATP + CoA | cytosol | 6.2.1.3 | ACSL4 or ACSBG1 or ACSL3 or ACSBG2 or SLC27A2 or ACSL1 or ACSL6 or ACSL5 or MEIKIN | 8584017, 12525535, 11889465 Closed in the default model.
MAR00413 | (7Z,10Z,13Z,16Z)-docosatetraenoyl-CoA + AMP + PPi → adrenic acid + ATP + CoA | cytosol | 6.2.1.3 | ACSL4 or ACSBG1 or ACSL3 or ACSBG2 or SLC27A2 or ACSL1 or ACSL6 or ACSL5 or MEIKIN | - Closed in the default model.
MAR00417 | (9Z,12Z,15Z,18Z)-TTA + ATP + CoA → (9Z,12Z,15Z,18Z)-tetracosatetraenoyl-CoA + AMP + PPi | cytosol | 6.2.1.3 | ACSL4 or ACSBG1 or ACSL3 or ACSBG2 or SLC27A2 or ACSL1 or ACSL6 or ACSL5 or MEIKIN | - Closed in the default model.
MAR00421 | (6Z,9Z,12Z,15Z,18Z)-TPA + ATP + CoA ⇌ (6Z,9Z,12Z,15Z,18Z)-tetracosapentaenoyl-CoA + AMP + PPi | cytosol | 6.2.1.3 | ACSL4 or ACSBG1 or ACSL3 or ACSBG2 or SLC27A2 or ACSL1 or ACSL6 or ACSL5 or MEIKIN | 10479480, 9784915, 10479480, 9784915
MAR00425 | (4Z,7Z,10Z,13Z,16Z)-DPA + ATP + CoA → (4Z,7Z,10Z,13Z,16Z)-docosapentaenoyl-CoA + AMP + PPi | cytosol | 6.2.1.3 | ACSL4 or ACSBG1 or ACSL3 or ACSBG2 or SLC27A2 or ACSL1 or ACSL6 or ACSL5 or MEIKIN | - Closed in the default model.
MAR00429 | (11Z,14Z)-eicosadienoic acid + ATP + CoA ⇌ (11Z,14Z)-eicosadienoyl-CoA + AMP + PPi | cytosol | 6.2.1.3 | ACSL4 or ACSBG1 or ACSL3 or ACSBG2 or SLC27A2 or ACSL1 or ACSL6 or ACSL5 or MEIKIN | -
MAR00433 | (13Z,16Z)-docosadienoic acid + ATP + CoA → (13Z,16Z)-docosadienoyl-CoA + AMP + PPi | cytosol | 6.2.1.3 | ACSL4 or ACSBG1 or ACSL3 or ACSBG2 or SLC27A2 or ACSL1 or ACSL6 or ACSL5 or MEIKIN | - Closed in the default model.
MAR00437 | 10,13,16-docosatrienoyl-CoA + AMP + PPi → 10,13,16-docosatriynoic acid + ATP + CoA | cytosol | 6.2.1.3 | ACSL4 or ACSBG1 or ACSL3 or ACSBG2 or SLC27A2 or ACSL1 or ACSL6 or ACSL5 or MEIKIN | - Closed in the default model.

Genes: ACSM3, ACSM2B, ACSM1, ACSM5, ACSM2A, ACSM4, ACSL4, ACSBG1, ACSL3, ACSBG2, SLC27A2, ACSL1, ACSL6, ACSL5, MEIKIN, ACOT2, ACOT4

Subsystem: Fatty acid activation (cytosolic)